iJV803_M_album_BG8_GEM (juanvillada/iJV803): Nicotinate and nicotinamide metabolism
Organism: an organism or community that the file does not name
14 reactions and 12 genes.
The model file names no subsystems; reactions are grouped by the subsystem or pathway that their identifiers have in BiGG, VMH, KEGG or MetaCyc, so a group may be only a fragment of its pathway.

reaction | equation | compartment | EC | gene rule | PMID
L-aspartate oxidase | L-Aspartate-c + O2-e => H-e + H2O2-c + Iminoaspartate-c | cytosol | 1.4.3.16 | Malb_3817 | -
Nicotinate-nucleotide:pyrophosphate phosphoribosyltransferase | H-e + PRPP-c + Quinolinate-c => PPi-e + CO2-e + Nicotinate-ribonucleotide-c | cytosol | 2.4.2.19 | Malb_1090 | -
Nicotinate D-ribonucleotide phosphohydrolase | H2O-e + Nicotinate-ribonucleotide-c => Phosphate-e + Nicotinate-D-ribonucleoside-c | cytosol | 3.1.3.5 | Malb_1176 | -
ATP:nicotinamide-nucleotide adenylyltransferase | ATP-c + Nicotinate-ribonucleotide-c => PPi-e + Deamido-NAD-c | cytosol | 2.7.7.1, 2.7.7.18 | Malb_1046 or Malb_1046 | -
Deamido-NAD+:L-glutamine amido-ligase (AMP-forming) | ATP-c + H2O-e + L-Glutamine-c + Deamido-NAD-c => PPi-e + 2 H-e + AMP-c + L-Glutamate-c + NAD-c | cytosol | 6.3.5.1 | Malb_2781 | -
NADPH:NAD+ oxidoreductase (B-specific) | NAD-c + NADPH-c <=> NADH-c + NADP-c | cytosol | 1.6.1.1, 1.6.1.2, 1.6.1.3 | Malb_1523 or Malb_1684 | -
ATP:NAD+ 2'-phosphotransferase | ATP-c + NAD-c => H-e + ADP-c + NADP-c | cytosol | 2.7.1.23 | Malb_1749 | -
Nicotinate D-ribonucleotide:pyrophosphate phosphoribosyltransferase | PPi-e + Nicotinate-ribonucleotide-c <=> PRPP-c + Niacin-c | cytosol | 2.4.2.11 | Malb_1808 | -
Deamino-NAD+:ammonia ligase (AMP-forming) | ATP-c + NH3-e + Deamido-NAD-c => PPi-e + 2 H-e + AMP-c + NAD-c | cytosol | 6.3.1.5, 6.3.5.1 | Malb_2781 | -
quinolinate synthase | Glycerone-phosphate-c + Iminoaspartate-c => Phosphate-e + 2 H2O-e + Quinolinate-c | cytosol | 2.5.1.72 | Malb_3338 | -
Nicotinamide ribonucleotide phosphohydrolase | H2O-e + Nicotinamide-ribonucleotide-c => Phosphate-e + N-Ribosylnicotinamide-c | cytosol | 3.1.3.5 | Malb_1176 | -
ATP:N-ribosylnicotinamide 5'-phosphotransferase | ATP-c + N-Ribosylnicotinamide-c => H-e + ADP-c + Nicotinamide-ribonucleotide-c | cytosol | 2.7.1.22 | Malb_2400 | -
ATP:nicotinamide-nucleotide adenylyltransferase | ATP-c + Nicotinamide-ribonucleotide-c => PPi-e + NAD-c | cytosol | 2.7.7.1, 2.7.7.18 | Malb_1046 | -
Nicotinamide amidohydrolase | H2O-e + Nicotinamide-c => NH3-e + Niacin-c | cytosol | 3.5.1.19, 3.5.1.4 | Malb_1289 | -

Genes: Malb_3338, Malb_1176, Malb_2781, Malb_1090, Malb_1289, Malb_1046, Malb_1523, Malb_1684, Malb_1808, Malb_2400, Malb_1749, Malb_3817